SRR9206035.asm1 (Gibbons-Lab/2021_microbiome_course_data): NAD Metabolism
Organism: an organism or community that the file does not name
6 reactions and 6 genes.
The model file names no subsystems; reactions are grouped by the subsystem or pathway that their identifiers have in BiGG, VMH, KEGG or MetaCyc, so a group may be only a fragment of its pathway.

1. Deamino-NAD+ nucleotidohydrolase, EC 3.6.1.22, 3.6.1.9
   Deamino-NAD+ + H2O → AMP + 2 H+ + Nicotinate D-ribonucleotide  (cytosol)
   Genes: k141_29_3

2. 5'-nucleotidase, EC 3.1.3.-, 3.1.3.5
   H2O + Nicotinate D-ribonucleotide → Nicotinate D-ribonucleoside + Phosphate  (cytosol)
   Genes: k141_32_301

3. Nicotinate-mononucleotide adenylyltransferase, EC 6.3.5.1
   ATP + Deamino-NAD+ + L-Glutamine + H2O → AMP + L-Glutamate + H+ + NAD+ + Diphosphate  (cytosol)
   Genes: k141_10_44 or k141_33_3

4. Nicotinamide ribonucleotide phosphohydrolase, EC 3.1.3.-, 3.1.3.5
   H2O + NMN → Phosphate + N Ribosylnicotinamide  (cytosol)
   Genes: k141_32_301

5. Purine nucleoside phosphorylase, EC 2.4.2.1
   Phosphate + N Ribosylnicotinamide ⇌ H+ + Nicotinamide + Alpha-D-Ribose 1-phosphate  (cytosol)
   Genes: k141_33_106 or k141_62_23

6. Nucleotide phosphatase, EC 2.4.2.1
   H+ + Nicotinate + Alpha-D-Ribose 1-phosphate → Nicotinate D-ribonucleoside + Phosphate  (cytosol)
   Genes: k141_33_106

Genes: k141_29_3, k141_10_44, k141_33_3, k141_32_301, k141_33_106, k141_62_23